A KEGG organism pathway
Organism: Synechococcus sp. WH 8101 (Prokaryotes > Bacteria > Cyanobacteriota > Synechococcus)
Projected from a reference pathway through KEGG orthologs, so not all of it need apply to this organism.
Only part of this genome's gene assignments is listed here.

[Reactions]
- Uroporphyrinogen III => Precorrin 2. 2 S-Adenosyl-L-methionine + Uroporphyrinogen III <=> 2 S-Adenosyl-L-homocysteine + Precorrin 2 (R03194, EC 2.1.1.107). Catalysed by uroporphyrin-III C-methyltransferase: SynWH8101_2816.
- Cobalt-precorrin 8 <=> Cobyrinate (R05814, EC 5.4.99.60). Catalysed by precorrin-8X/cobalt-precorrin-8 methylmutase: SynWH8101_0096.
- (1R,6R)-6-Hydroxy-2-succinylcyclohexa-2,4-diene-1-carboxylate => 2-Succinylbenzoate. 2-Succinylbenzoate + H2O <=> (1R,6R)-6-Hydroxy-2-succinylcyclohexa-2,4-diene-1-carboxylate (R04031, EC 4.2.1.113). Catalysed by o-succinylbenzoate synthase: SynWH8101_2645.
- Demethylphylloquinol => Phylloquinol. Demethylphylloquinol + S-Adenosyl-L-methionine <=> Phylloquinol + S-Adenosyl-L-homocysteine (R04994, EC 2.1.1.329). Catalysed by demethylphylloquinol methyltransferase: SynWH8101_0683.
- Precorrin 8X <=> Hydrogenobyrinate (R05177, EC 5.4.99.61). Catalysed by precorrin-8X/cobalt-precorrin-8 methylmutase: SynWH8101_0096.
- Adenosyl cobinamide => Adenosyl cobinamide phosphate. Adenosyl cobinamide + ATP <=> Adenosyl cobinamide phosphate + ADP (R05221, EC 2.7.1.156). Catalysed by adenosylcobinamide kinase / adenosylcobinamide-phosphate guanylyltransferase: SynWH8101_1402.
- Adenosyl cobinamide => Adenosyl cobinamide phosphate. Adenosyl cobinamide + GTP <=> Adenosyl cobinamide phosphate + GDP (R06558, EC 2.7.1.156). Catalysed by adenosylcobinamide kinase / adenosylcobinamide-phosphate guanylyltransferase: SynWH8101_1402.
- Adenosyl cobinamide phosphate => Adenosine-GDP-cobinamide. Adenosyl cobinamide phosphate + GTP <=> Adenosine-GDP-cobinamide + Diphosphate (R05222, EC 2.7.7.62). Catalysed by adenosylcobinamide kinase / adenosylcobinamide-phosphate guanylyltransferase: SynWH8101_1402.
- Dihydropteroate => Dihydrofolate. ATP + Dihydropteroate + L-Glutamate <=> ADP + Orthophosphate + Dihydrofolate (R02237, EC 6.3.2.12, 6.3.2.17). Catalysed by dihydrofolate synthase / folylpolyglutamate synthase: SynWH8101_0722.
- D-Glucuronate => L-Gulonate. L-Gulonate + NADP+ <=> D-Glucuronate + NADPH + H+ (R01481, EC 1.1.1.2). Catalysed by alcohol dehydrogenase (NADP+): SynWH8101_1393.
- 3-Amino-2-oxopropyl phosphate => Pyridoxine phosphate. 3-Amino-2-oxopropyl phosphate + 1-Deoxy-D-xylulose 5-phosphate <=> Pyridoxine phosphate + Orthophosphate + 2 H2O (R05838, EC 2.6.99.2). Catalysed by pyridoxine 5-phosphate synthase: SynWH8101_0970.
- Carbamoyl phosphate => N-Carbamoyl-L-aspartate. Carbamoyl phosphate + L-Aspartate <=> Orthophosphate + N-Carbamoyl-L-aspartate (R01397, EC 2.1.3.2). Catalysed by aspartate carbamoyltransferase catalytic subunit: SynWH8101_0377, SynWH8101_1782.
- GTP => (8S)-3',8-Cyclo-7,8-dihydroguanosine 5'-triphosphate. GTP + S-Adenosyl-L-methionine + Reduced acceptor <=> (8S)-3',8-Cyclo-7,8-dihydroguanosine 5'-triphosphate + 5'-Deoxyadenosine + L-Methionine + Acceptor (R09394, EC 4.1.99.22). Catalysed by GTP 3',8-cyclase: SynWH8101_2804.
- (8S)-3',8-Cyclo-7,8-dihydroguanosine 5'-triphosphate => Precursor Z. (8S)-3',8-Cyclo-7,8-dihydroguanosine 5'-triphosphate + H2O <=> Precursor Z + Diphosphate (R11372, EC 4.6.1.17). Catalysed by cyclic pyranopterin monophosphate synthase: SynWH8101_2811.
- UTP => CTP. ATP + UTP + Ammonia <=> ADP + Orthophosphate + CTP (R00571, EC 6.3.4.2). Catalysed by CTP synthase: SynWH8101_2779.
- UTP => CTP. ATP + UTP + L-Glutamine + H2O <=> ADP + Orthophosphate + CTP + L-Glutamate (R00573, EC 6.3.4.2). Catalysed by CTP synthase: SynWH8101_2779.
- Tetrahydrofolate <=> THF-L-glutamate. ATP + Tetrahydrofolate + L-Glutamate <=> ADP + Orthophosphate + THF-L-glutamate (R00942, EC 6.3.2.17). Catalysed by dihydrofolate synthase / folylpolyglutamate synthase: SynWH8101_0722.
- THF-polyglutamate <=> THF-polyglutamate. ATP + THF-polyglutamate(n) + L-Glutamate <=> ADP + Orthophosphate + THF-polyglutamate(n+1) (R04241, EC 6.3.2.17). Catalysed by dihydrofolate synthase / folylpolyglutamate synthase: SynWH8101_0722.

The pathway described above: Biosynthesis of cofactors - Synechococcus sp. WH 8101
KEGG pathway synu01240
Class: Pathway map
